AGORA2 Salmonella enterica subsp enterica serovar Enteritidis str CDC 2010K 0968: Valine, leucine, and isoleucine metabolism
Organism: Salmonella enterica subsp enterica serovar Enteritidis str CDC 2010K 0968
31 reactions and 33 genes.

- 2 isobutyryl-CoA(4-) + O2 => 2 2-Methylprop-2-enoyl-CoA + 2 H2O in the cytosol. acyl-CoA dehydrogenase (Isobutiryl-CoA) (EC 1.3.8.1), encoded by SEEE0968_RS19115.
- FAD + isobutyryl-CoA(4-) <=> 2-Methylprop-2-enoyl-CoA + FADH2 in the cytosol. 2-Methylpropanoyl-coa[c]:(acceptor) 2,3-oxidoreductase (EC 1.3.8.1, 1.3.8.7, 1.3.99.12), encoded by SEEE0968_RS16460.
- (R)-2,3-Dihydroxy-3-methylbutanoate => 3-methyl-2-oxobutanoate + H2O in the cytosol. dihydroxy-acid dehydratase (2,3-dihydroxy-3-methylbutanoate) (EC 4.2.1.9), encoded by 886715.3.3748.peg or 886715.3.610.peg.
- 3-Carboxy-3-hydroxy-4-methylpentanoate + CoA + H+ <=> 3-methyl-2-oxobutanoate + Acetyl-CoA + H2O in the cytosol. 3-methyl-2-oxobutanoate synthase (EC 2.3.3.13, 4.1.3.12), encoded by 886715.3.3384.peg.
- 2-Oxoglutarate + L-valine <=> 3-methyl-2-oxobutanoate + L-glutamate in the cytosol. Valine Transaminase (EC 2.6.1.42, 2.6.1.6), encoded by 886715.3.611_18.peg.
- Pyruvate + L-valine <=> 3-methyl-2-oxobutanoate + L-alanine in the cytosol. Valine-pyruvate aminotransferase, reversible (EC 2.6.1.66), encoded by 886715.3.3895.peg.
- 2-Oxoglutarate + L-isoleucine <=> 3-methyl-2-oxopentanoate + L-glutamate in the cytosol. Isoleucine Transaminase (EC 2.6.1.42), encoded by 886715.3.611_18.peg.
- 3-methyl-2-oxopentanoate + CoA + NAD+ => 2-methylbutanoyl-CoA(4-) + CO2 + NADH in the cytosol. 2-oxoisovalerate dehydrogenase (acylating; 3-methyl-2-oxopentanoate) (EC 1.2.1.25), no gene assigned.
- 2-methylbutanoyl-CoA(4-) + FAD <=> 2-methylcrotonoyl-CoA(4-) + FADH2 in the cytosol. (S)-2-methylbutanoyl-coa[c]:acceptor 2,3-oxidoreductase (EC 1.3.8.1, 1.3.8.7, 1.3.99.12), encoded by SEEE0968_RS16460.
- 2 2-methylbutanoyl-CoA(4-) + O2 => 2 2-methylcrotonoyl-CoA(4-) + 2 H2O in the cytosol. (S)-2-methylbutanoyl-CoA:oxygen 2,3-oxidoreductase (EC 1.3.8.1), encoded by SEEE0968_RS19115.
- 2-Oxoglutarate + L-leucine <=> 4-methyl-2-oxopentanoate + L-glutamate in the cytosol. Leucine Transaminase (EC 2.6.1.42, 2.6.1.6, 2.6.1.67), encoded by 886715.3.611_18.peg.
- 4-methyl-2-oxopentanoate + CoA + NAD+ <=> CO2 + Isovaleryl-CoA + NADH in the cytosol. 2-oxoisovalerate dehydrogenase (acylating; 4-methyl-2-oxopentaoate) (EC 1.2.1.25), no gene assigned.
- 3-hydroxy-2-methylpropanoate + NAD+ => 2-methyl-3-oxopropanoate + H+ + NADH in the cytosol. 3 hydroxyisobutyrate dehydrogenase (EC 1.1.1.31), encoded by SEEE0968_RS01005 or SEEE0968_RS08565.
- D-erythro-3-Methylmalate + NAD+ => 2-Oxobutanoate + CO2 + NADH in the cytosol. (2R,3S)-3-methylmalate:NAD+ oxidoreductase, encoded by 886715.3.3385.peg.
- 2-Oxobutanoate + Hydroxy ethyl Thiamin diphosphate <=> (S)-2-Aceto-2-hydroxybutanoate + Thiamine diphosphate in the cytosol. (S)-2-Aceto-2-hydroxybutanoate pyruvate-lyase (carboxylating) (EC 2.2.1.6), encoded by 886715.3.3380_7.peg or 886715.3.3381_6.peg or 886715.3.3642_7.peg or 886715.3.3643_6.peg or 886715.3.612_7.peg or 886715.3.613_6.peg.
- (S)-2-Aceto-2-hydroxybutanoate <=> (R)-3-Hydroxy-3-methyl-2-oxopentanoate in the cytosol. (S)-2-Aceto-2-hydroxybutanoate isomerase (EC 1.1.1.86, 5.4.99.3), encoded by SEEE0968_RS01350.
- (R)-2,3-Dihydroxy-3-methylpentanoate + NADP+ <=> (R)-3-Hydroxy-3-methyl-2-oxopentanoate + H+ + NADPH in the cytosol. (R)-2,3-Dihydroxy-3-methylpentanoate:NADP+ oxidoreductase (EC 1.1.1.86), encoded by SEEE0968_RS01350.
- (S)-2-Aceto-2-hydroxybutanoate + H+ + NADPH <=> (R)-2,3-Dihydroxy-3-methylpentanoate + NADP+ in the cytosol. ketol-acid reductoisomerase (2-Acetolactate) (EC 1.1.1.86), encoded by 886715.3.605.peg.
- (R)-2,3-Dihydroxy-3-methylpentanoate => 3-methyl-2-oxopentanoate + H2O in the cytosol. Dihydroxy-acid dehydratase (2,3-dihydroxy-3-methylpentanoate) (EC 4.2.1.9), encoded by 886715.3.3748.peg or 886715.3.610.peg.
- H+ + Pyruvate + Thiamine diphosphate => CO2 + Hydroxy ethyl Thiamin diphosphate in the cytosol. pyruvatethiamin diphosphate acetaldehydetransferase (EC 2.2.1.6), encoded by SEEE0968_RS08455 or ((SEEE0968_RS20010 or SEEE0968_RS01385 or SEEE0968_RS01905) and (SEEE0968_RS01900 or SEEE0968_RS20015 or SEEE0968_RS01390)) or SEEE0968_RS19825.
- (S)-2-Acetolactate + Thiamine diphosphate <=> Hydroxy ethyl Thiamin diphosphate + Pyruvate in the cytosol. 2-Acetolactate pyruvate-lyase (carboxylating) (EC 2.2.1.6), encoded by 886715.3.3380_7.peg or 886715.3.3381_6.peg or 886715.3.3642_7.peg or 886715.3.3643_6.peg or 886715.3.612_7.peg or 886715.3.613_6.peg.
- S-Acetyldihydrolipoamide + Thiamine diphosphate => Hydroxy ethyl Thiamin diphosphate + lipoamide in the cytosol. Lipoamide synthase (EC 1.2.4.1), encoded by SEEE0968_RS19825.
- 3-Carboxy-2-hydroxy-4-methylpentanoate + NAD+ <=> 3-Carboxy-4-methyl-2-oxopentanoate + H+ + NADH in the cytosol. 3-isopropylmalate dehydrogenase (EC 1.1.1.85), encoded by 886715.3.3385.peg.
- 3-Carboxy-4-methyl-2-oxopentanoate + H+ => 4-methyl-2-oxopentanoate + CO2 in the cytosol. 2-Oxo-4-methyl-3-carboxypentanoate decarboxylation (EC 1.1.1.85), no gene assigned.
- 3-Carboxy-2-hydroxy-4-methylpentanoate <=> 2-Isopropylmaleate + H2O in the cytosol. 3-isopropylmalate dehydratase (EC 4.2.1.33), encoded by 886715.3.1371_16.peg or 886715.3.1372_15.peg or 886715.3.3386_15.peg or 886715.3.3387_16.peg.
- 2-Isopropylmaleate + H2O <=> 3-Carboxy-3-hydroxy-4-methylpentanoate in the cytosol. 2-isopropylmalate hydratase (EC 4.2.1.33), encoded by 886715.3.1371_16.peg or 886715.3.1372_15.peg or 886715.3.3386_15.peg or 886715.3.3387_16.peg.
- (R)-2,3-Dihydroxy-3-methylbutanoate + NADP+ <=> (S)-2-Acetolactate + H+ + NADPH in the cytosol. ketol-acid reductoisomerase (2,3-dihydroxy-3-methylbutanoate) (EC 1.1.1.86), encoded by 886715.3.605.peg.
- (S)-2-Acetolactate <=> 2-Oxo-3-hydroxyisovalerate in the cytosol. (S)-2-Acetolactate isomerase (EC 5.4.99.3, 1.1.1.86), encoded by 886715.3.605.peg.
- (R)-2,3-Dihydroxy-3-methylbutanoate + NADP+ <=> 2-Oxo-3-hydroxyisovalerate + H+ + NADPH in the cytosol. ketol-acid reductoisomerase (2,3-dihydroxy-3-methylbutanoate) (EC 1.1.1.86), encoded by 886715.3.605.peg.
- 2-methylacetoacetyl-CoA(4-) + CoA => Acetyl-CoA + Propanoyl-CoA in the cytosol. 2-Methylacetyl-CoA thiolase (EC 2.3.1.16), encoded by SEEE0968_RS08560 or SEEE0968_RS01010.
- CoA + NAD+ + Propanal => H+ + NADH + Propanoyl-CoA in the cytosol. methylmalonate-semialdehyde dehydrogenase (propanol) (EC 1.2.1.27), encoded by SEEE0968_RS10210.

Genes: SEEE0968_RS01350, SEEE0968_RS16460, 886715.3.3384.peg, 886715.3.3380_7.peg, 886715.3.3381_6.peg, 886715.3.3642_7.peg, 886715.3.3643_6.peg, 886715.3.612_7.peg, 886715.3.613_6.peg, SEEE0968_RS08455, SEEE0968_RS20010, SEEE0968_RS01385, SEEE0968_RS01905, SEEE0968_RS01900, SEEE0968_RS20015, SEEE0968_RS01390, SEEE0968_RS19825, SEEE0968_RS19115, 886715.3.605.peg, 886715.3.3748.peg, 886715.3.610.peg, SEEE0968_RS01005, SEEE0968_RS08565, 886715.3.611_18.peg, 886715.3.3385.peg, 886715.3.1371_16.peg, 886715.3.1372_15.peg, 886715.3.3386_15.peg, 886715.3.3387_16.peg, SEEE0968_RS08560, SEEE0968_RS01010, SEEE0968_RS10210, 886715.3.3895.peg